One subsystem of L_lactis_3A (DriesClose/Validation-PaRMMoSaHN), a genome-scale metabolic model of an organism or community that the file does not name: 9 reactions and 5 genes.

reaction | equation | compartment | EC | gene rule | PMID
pyruvate:NAD+ 2-oxidoreductase (CoA-acetylating) | Pyruvate + NAD + CoA -> CO2 + NADH + Acetyl-CoA | cytosol | 1.8.1.4, 1.6.4.3 | (EABAIN_00235 and EABAIN_00240) or EABAIN_00225 or EABAIN_00230 or EABAIN_11385 | -
glycine synthase | NAD + Glycine + Tetrahydrofolate -> CO2 + NADH + NH3 + 5-10-Methylenetetrahydrofolate | cytosol | 1.8.1.4, 1.6.4.3 | EABAIN_00225 or EABAIN_11385 | -
Dihydrolipoamide:NAD+ oxidoreductase | NAD + Dihydrolipoamide <-> H+ + NADH + Lipoamide | cytosol | 1.8.1.4, 1.6.4.3 | EABAIN_00225 or EABAIN_11385 | -
2-oxoadipate dehydrogenase complex | H+ + NAD + CoA + 2-Oxoadipate -> CO2 + NADH + Glutaryl-CoA | cytosol | 1.8.1.4, 1.6.4.3 | EABAIN_00225 or EABAIN_00230 or EABAIN_11385 | -
Glutaryl-CoA:dihydrolipoamide S-succinyltransferase | Dihydrolipoamide + Glutaryl-CoA <-> H+ + CoA + S-Glutaryldihydrolipoamide | cytosol | 2.3.1.61 | EABAIN_00230 | -
dihydrolipoylprotein:NAD+ oxidoreductase | NAD + Dihydrolipolprotein <-> H+ + NADH + Lipoylprotein | cytosol | 1.8.1.4, 1.6.4.3 | EABAIN_00225 or EABAIN_11385 | -
2-Oxoglutarate dehydrogenase complex | NAD + 2-Oxoglutarate + CoA -> CO2 + NADH + Succinyl-CoA | cytosol | 1.8.1.4, 1.6.4.3 | EABAIN_00225 or EABAIN_00230 or EABAIN_11385 | -
succinyl-CoA:enzyme N6-(dihydrolipoyl)lysine S-succinyltransferase | Succinyl-CoA + Dihydrolipoamide <-> CoA + S-Succinyldihydrolipoamide | cytosol | 2.3.1.61 | EABAIN_00230 | -
enzyme N6-(dihydrolipoyl)lysine:NAD+ oxidoreductase | NAD + Dihydrolipoamide-E <-> H+ + NADH + Enzyme N6-(lipoyl)lysine | cytosol | 1.8.1.4, 1.6.4.3 | EABAIN_00225 or EABAIN_11385 | -

Genes: EABAIN_00235, EABAIN_00240, EABAIN_00225, EABAIN_00230, EABAIN_11385

Subsystem: 2-oxoglutarate decarboxylation to succinyl-CoA